v4.1.2 (Halion1/dFBA-Y.lipo): Valine, leucine and isoleucine degradation
Organism: Yarrowia lipolytica
55 reactions and 26 genes.

1. 2-oxo-4-methyl-3-carboxypentanoate decarboxylation, EC 2.6.1.42
   (2S)-2-isopropyl-3-oxosuccinate + H+ → 4-methyl-2-oxopentanoate + carbon dioxide  (cytoplasm)
   Genes: YALI0F19910g
   KEGG R01652
   Note: Reaction included due to orthology and bidirectional BLAST with S. cerevisiae gene, added by getModelFromHomology

2. leucine transaminase, EC 2.6.1.42
   2-oxoglutarate + L-leucine ⇌ 4-methyl-2-oxopentanoate + L-glutamate  (cytoplasm)
   Genes: YALI0F19910g
   Evidence: PMID 9748245
   KEGG R01090
   Note: Reaction included due to orthology and bidirectional BLAST with S. cerevisiae gene, added by getModelFromHomology

3. isoleucine transaminase, EC 2.6.1.42
   2-oxoglutarate + L-isoleucine ⇌ (S)-3-methyl-2-oxopentanoate + L-glutamate  (cytoplasm)
   Genes: YALI0F19910g
   Evidence: PMID 8798704
   KEGG R02199
   Note: Reaction included due to orthology and bidirectional BLAST with S. cerevisiae gene, added by getModelFromHomology

4. valine transaminase, EC 2.6.1.42
   2-oxoglutarate + L-valine ⇌ 3-methyl-2-oxobutanoate + L-glutamate  (cytoplasm)
   Genes: YALI0F19910g
   Evidence: PMID 9748245
   KEGG R01214
   Note: Reaction included due to orthology and bidirectional BLAST with S. cerevisiae gene, added by getModelFromHomology

5. 2-oxo-4-methyl-3-carboxypentanoate decarboxylation, EC 2.6.1.42
   (2S)-2-isopropyl-3-oxosuccinate + H+ → 4-methyl-2-oxopentanoate + carbon dioxide  (mitochondrion)
   Genes: YALI0D01265g
   KEGG R01652
   Note: Reaction included due to orthology and bidirectional BLAST with S. cerevisiae gene, added by getModelFromHomology

6. leucine transaminase, EC 2.6.1.42
   2-oxoglutarate + L-leucine ⇌ 4-methyl-2-oxopentanoate + L-glutamate  (mitochondrion)
   Genes: YALI0D01265g
   Evidence: PMID 8798704
   KEGG R01090
   Note: Reaction included due to orthology and bidirectional BLAST with S. cerevisiae gene, added by getModelFromHomology

7. 4-methyl-2-oxopentanoate dehydrogenase, EC 1.2.1.-
   4-methyl-2-oxopentanoate + coenzyme A + NAD → carbon dioxide + NADH + 3-methylbutanoyl-CoA  (mitochondrion)
   Genes: YALI0D08690g and YALI0F05038g and YALI0D20768g and YALI0D23815g
   Note: Manual curation from iYali4

8. 3-methylbutanoyl-CoA dehydrogenase;, EC 1.3.8.4
   FAD + 3-methylbutanoyl-CoA → FADH2 + 3-methylcrotonyl-CoA  (mitochondrion)
   Genes: YALI0D12573g
   Note: Manual curation from iYali4

9. 3-methylcrotonyl-CoA carboxylase, EC 6.4.1.4
   ATP + bicarbonate + 3-methylcrotonyl-CoA → ADP + phosphate + 3-methylglutaconyl-CoA  (mitochondrion)
   Genes: YALI0B14619g
   Note: Manual curation from iYali4

10. 3-methylglutaconyl-CoA dehydratase, EC 4.2.1.18
   H2O + 3-methylglutaconyl-CoA → 3-hydroxy-3-methylglutaryl-CoA  (mitochondrion)
   Note: Manual curation from iYali4

11. isoleucine transaminase, EC 2.6.1.42
   2-oxoglutarate + L-isoleucine ⇌ (S)-3-methyl-2-oxopentanoate + L-glutamate  (mitochondrion)
   Genes: YALI0D01265g
   Evidence: PMID 8798704
   KEGG R02199
   Note: Reaction included due to orthology and bidirectional BLAST with S. cerevisiae gene, added by getModelFromHomology

12. (S)3-methyl-2-oxopentanoate dehydrogenase, EC 1.2.1.-
   (S)-3-methyl-2-oxopentanoate + coenzyme A + NAD → carbon dioxide + NADH + (S)-2-methylbutanoyl-CoA  (mitochondrion)
   Genes: YALI0D08690g and YALI0F05038g and YALI0D20768g and YALI0D23815g
   Note: Manual curation from iYali4

13. valine transaminase, mitochondiral, EC 2.6.1.42
   2-oxoglutarate + L-valine ⇌ 3-methyl-2-oxobutanoate + L-glutamate  (mitochondrion)
   Genes: YALI0D01265g
   Evidence: PMID 9748245
   KEGG R01214
   Note: Reaction included due to orthology and bidirectional BLAST with S. cerevisiae gene, added by getModelFromHomology

14. 3-methyl-2-oxopentanoate dehydrogenase, EC 1.2.1.-
   3-methyl-2-oxobutanoate + coenzyme A + NAD → carbon dioxide + NADH + 2-methylpropanoyl-CoA  (mitochondrion)
   Genes: YALI0D08690g and YALI0F05038g and YALI0D20768g and YALI0D23815g
   Note: Manual curation from iYali4

15. 4-aminobutyrate transaminase, EC 2.6.1.19
   2-oxoglutarate + gamma-aminobutyrate → L-glutamate + succinic semialdehyde  (cytoplasm)
   Genes: YALI0E18238g
   Evidence: PMID 10590462
   KEGG R01648
   Note: Reaction included due to bidirectional BLAST with S. cerevisiae gene, added by getModelFromHomology

16. acetyl-CoA C-acyltransferase (palmitoyl-CoA), EC 2.3.1.16
   3-oxooctadecanoyl-CoA + coenzyme A → acetyl-CoA + palmitoyl-CoA  (peroxisome)
   Genes: YALI0E18568g
   Note: Reaction included due to orthology and bidirectional BLAST with S. cerevisiae gene, added by getModelFromHomology

17. acetyl-CoA C-acyltransferase (tetracosanoyl-CoA), EC 2.3.1.16
   3-oxohexacosanoyl-CoA + coenzyme A → acetyl-CoA + tetracosanoyl-CoA  (peroxisome)
   Genes: YALI0E18568g
   Note: Reaction included due to orthology and bidirectional BLAST with S. cerevisiae gene, added by getModelFromHomology

18. acetyl-CoA C-acyltransferase (myristoyl-CoA), EC 2.3.1.16
   3-oxopalmitoyl-CoA + coenzyme A → acetyl-CoA + myristoyl-CoA  (peroxisome)
   Genes: YALI0E18568g
   KEGG R03991
   Note: Reaction included due to orthology and bidirectional BLAST with S. cerevisiae gene, added by getModelFromHomology

19. acetyl-CoA C-acetyltransferase, EC 2.3.1.9
   2 acetyl-CoA → acetoacetyl-CoA + coenzyme A  (cytoplasm)
   Genes: YALI0B08536g or YALI0E11099g

20. hydroxymethylglutaryl CoA synthase, EC 2.3.3.10
   acetoacetyl-CoA + acetyl-CoA + H2O → 3-hydroxy-3-methylglutaryl-CoA + coenzyme A + H+  (cytoplasm)
   Genes: YALI0F30481g
   KEGG R01978
   Note: Reaction included due to orthology and bidirectional BLAST with S. cerevisiae gene, added by getModelFromHomology

21. acetyl-CoA C-acyltransferase (lauroyl-CoA), EC 2.3.1.16
   3-oxotetradecanoyl-CoA + coenzyme A → acetyl-CoA + lauroyl-CoA  (peroxisome)
   Genes: YALI0E18568g
   KEGG R03858
   Note: Reaction included due to orthology and bidirectional BLAST with S. cerevisiae gene, added by getModelFromHomology

22. acetyl-CoA C-acyltransferase (octanoyl-CoA), EC 2.3.1.16
   3-oxodecanoyl-CoA + coenzyme A → acetyl-CoA + octanoyl-CoA  (peroxisome)
   Genes: YALI0E18568g
   KEGG R03778
   Note: Reaction included due to orthology and bidirectional BLAST with S. cerevisiae gene, added by getModelFromHomology

23. acetyl-CoA C-acyltransferase (decanoyl-CoA), EC 2.3.1.16
   3-oxolauroyl-CoA + coenzyme A → acetyl-CoA + decanoyl-CoA  (peroxisome)
   Genes: YALI0E18568g
   KEGG R04742
   Note: Reaction included due to orthology and bidirectional BLAST with S. cerevisiae gene, added by getModelFromHomology

24. aldehyde dehydrogenase (acetaldehyde, NADP), EC 1.2.1.4
   acetaldehyde + H2O + NADP(+) → acetate + 2 H+ + NADPH  (cytoplasm)
   Genes: YALI0C03025g or YALI0D07942g or YALI0E00264g or YALI0F04444g
   Evidence: PMID 15256563
   KEGG R00711
   Note: Reaction included due to orthology with S. cerevisiae gene, added by getModelFromHomology

25. aldehyde dehydrogenase (acetylaldehyde, NAD), EC 1.2.1.5
   acetaldehyde + H2O + NAD → acetate + 2 H+ + NADH  (mitochondrion)
   Genes: YALI0C03025g or YALI0D07942g or YALI0E00264g or YALI0F04444g
   Evidence: PMID 15256563
   KEGG R00710
   Note: Reaction included due to orthology with S. cerevisiae gene, added by getModelFromHomology

26. aldehyde dehydrogenase (acetylaldehyde, NADP), EC 1.2.1.5
   acetaldehyde + H2O + NADP(+) → acetate + 2 H+ + NADPH  (mitochondrion)
   Genes: YALI0C03025g or YALI0D07942g or YALI0E00264g or YALI0F04444g
   Evidence: PMID 15256563
   KEGG R00711
   Note: Reaction included due to orthology with S. cerevisiae gene, added by getModelFromHomology

27. aldehyde dehydrogenase (indole-3-acetaldehyde, NAD), EC 1.2.1.5
   H2O + indol-3-ylacetaldehyde + NAD → 2 H+ + indole-3-acetate + NADH  (mitochondrion)
   Genes: YALI0C03025g or YALI0D07942g or YALI0E00264g or YALI0F04444g
   KEGG R02678
   Note: Reaction included due to orthology with S. cerevisiae gene, added by getModelFromHomology

28. aldehyde dehydrogenase (indole-3-acetaldehyde, NADP), EC 1.2.1.4
   H2O + indol-3-ylacetaldehyde + NADP(+) → 2 H+ + indole-3-acetate + NADPH  (cytoplasm)
   Genes: YALI0C03025g or YALI0D07942g or YALI0E00264g or YALI0F04444g
   Note: Reaction included due to orthology with S. cerevisiae gene, added by getModelFromHomology

29. aldehyde dehydrogenase (indole-3-acetaldehyde, NADP), EC 1.2.1.5
   H2O + indol-3-ylacetaldehyde + NADP(+) → 2 H+ + indole-3-acetate + NADPH  (mitochondrion)
   Genes: YALI0C03025g or YALI0D07942g or YALI0E00264g or YALI0F04444g
   Evidence: PMID 9675847
   Note: Reaction included due to orthology with S. cerevisiae gene, added by getModelFromHomology

30. Aminobutyraldehyde dehydrogenase, EC 1.2.1.5
   4-aminobutanal + H2O + NAD → gamma-aminobutyrate + 2 H+ + NADH  (mitochondrion)
   Genes: YALI0C03025g or YALI0D07942g or YALI0E00264g or YALI0F04444g
   KEGG R02549

31. glycine cleavage system, EC 1.4.4.2, 1.8.1.4, 2.1.2.10
   L-glycine + NAD + THF → 5,10-methylenetetrahydrofolate + ammonium + carbon dioxide + NADH  (mitochondrion)
   Genes: YALI0E00242g and YALI0F02849g and YALI0D20768g and YALI0A09856g
   Note: Reaction included due to orthology and bidirectional BLAST with S. cerevisiae gene, added by getModelFromHomology, manual curated grRules

32. pyruvate dehydrogenase, EC 1.2.4.1, 1.8.1.4, 2.3.1.12
   coenzyme A + NAD + pyruvate → acetyl-CoA + carbon dioxide + NADH  (mitochondrion)
   Genes: YALI0E27005g and YALI0F20702g and YALI0D20768g and YALI0B09845g and YALI0D23683g
   Evidence: PMID 8433986
   KEGG R00209
   Note: Reaction included due to orthology and bidirectional BLAST with S. cerevisiae gene, added by getModelFromHomology, manual curated grRules

33. acetyl-CoA C-acetyltransferase, EC 2.3.1.9
   2 acetyl-CoA → acetoacetyl-CoA + coenzyme A  (mitochondrion)
   Genes: YALI0B08536g or YALI0E11099g

34. hydroxymethylglutaryl CoA synthase, EC 2.3.3.10
   acetoacetyl-CoA + acetyl-CoA + H2O → 3-hydroxy-3-methylglutaryl-CoA + coenzyme A + H+  (mitochondrion)
   Genes: YALI0F30481g
   KEGG R01978
   Note: Reaction included due to orthology and bidirectional BLAST with S. cerevisiae gene, added by getModelFromHomology

35. tetrahydrofolate aminomethyltransferase, EC 1.4.4.2, 1.8.1.4, 2.1.2.10
   5,10-methenyl-THF + H2O → 5-formyltetrahydrofolic acid + H+  (mitochondrion)
   Genes: YALI0E00242g and YALI0F02849g and YALI0D20768g and YALI0A09856g
   Note: Reaction included due to orthology and bidirectional BLAST with S. cerevisiae gene, added by getModelFromHomology, manual curated grRules

36. acetyl-CoA C-acyltransferase (acetyl-CoA), EC 2.3.1.16
   coenzyme A + acetoacetyl-CoA → 2 acetyl-CoA  (peroxisome)
   Genes: YALI0E18568g
   Evidence: PMID 12697341
   Note: Reaction included due to orthology and bidirectional BLAST with S. cerevisiae gene, added by getModelFromHomology

37. acetyl-CoA C-acyltransferase (butanoyl-CoA), EC 2.3.1.16
   coenzyme A + 3-oxohexanoyl-CoA → acetyl-CoA + butanoyl-CoA  (peroxisome)
   Genes: YALI0E18568g
   Evidence: PMID 12697341
   Note: Reaction included due to orthology and bidirectional BLAST with S. cerevisiae gene, added by getModelFromHomology

38. acetyl-CoA C-acyltransferase (hexanoyl-CoA), EC 2.3.1.16
   coenzyme A + 3-oxooctanoyl-CoA → acetyl-CoA + hexanoyl-CoA  (peroxisome)
   Genes: YALI0E18568g
   Evidence: PMID 12697341
   Note: Reaction included due to orthology and bidirectional BLAST with S. cerevisiae gene, added by getModelFromHomology

39. acetyl-CoA C-acyltransferase (stearoyl-CoA), EC 2.3.1.16
   coenzyme A + 3-oxoicosanoyl-CoA → acetyl-CoA + stearoyl-CoA  (peroxisome)
   Genes: YALI0E18568g
   Evidence: PMID 12697341
   Note: Reaction included due to orthology and bidirectional BLAST with S. cerevisiae gene, added by getModelFromHomology

40. acetyl-CoA C-acyltransferase (icosanoyl-CoA), EC 2.3.1.16
   coenzyme A + 3-oxodocosanoyl-CoA → acetyl-CoA + icosanoyl-CoA  (peroxisome)
   Genes: YALI0E18568g
   Evidence: PMID 12697341
   Note: Reaction included due to orthology and bidirectional BLAST with S. cerevisiae gene, added by getModelFromHomology

41. acetyl-CoA C-acyltransferase (docosanoyl-CoA), EC 2.3.1.16
   coenzyme A + 3-oxotetracosanoyl-CoA → acetyl-CoA + docosanoyl-CoA  (peroxisome)
   Genes: YALI0E18568g
   Evidence: PMID 12697341
   Note: Reaction included due to orthology and bidirectional BLAST with S. cerevisiae gene, added by getModelFromHomology

42. acetyl-CoA C-acyltransferase (cis-tetradec-7-enoyl-CoA), EC 2.3.1.16
   coenzyme A + 3-oxo-cis-hexadec-9-enoyl-CoA → acetyl-CoA + cis-tetradec-7-enoyl-CoA  (peroxisome)
   Genes: YALI0E18568g
   Evidence: PMID 12697341
   Note: Reaction included due to orthology and bidirectional BLAST with S. cerevisiae gene, added by getModelFromHomology

43. acetyl-CoA C-acyltransferase (cis-dodec-5-enoyl-CoA), EC 2.3.1.16
   coenzyme A + 3-oxo-cis-tetradec-7-enoyl-CoA → acetyl-CoA + cis-dodec-5-enoyl-CoA  (peroxisome)
   Genes: YALI0E18568g
   Evidence: PMID 12697341
   Note: Reaction included due to orthology and bidirectional BLAST with S. cerevisiae gene, added by getModelFromHomology

44. acetyl-CoA C-acyltransferase (cis-dec-3-enoyl-CoA), EC 2.3.1.16
   coenzyme A + 3-oxo-cis-dodec-5-enoyl-CoA → acetyl-CoA + cis-dec-3-enoyl-CoA  (peroxisome)
   Genes: YALI0E18568g
   Evidence: PMID 12697341
   Note: Reaction included due to orthology and bidirectional BLAST with S. cerevisiae gene, added by getModelFromHomology

45. acetyl-CoA C-acyltransferase (cis-hexadec-7-enoyl-CoA), EC 2.3.1.16
   coenzyme A + 3-oxo-cis-octadec-9-enoyl-CoA → acetyl-CoA + cis-hexadec-7-enoyl-CoA  (peroxisome)
   Genes: YALI0E18568g
   Evidence: PMID 12697341
   Note: Reaction included due to orthology and bidirectional BLAST with S. cerevisiae gene, added by getModelFromHomology

46. acetyl-CoA C-acyltransferase (cis-tetradec-5-enoyl-CoA), EC 2.3.1.16
   coenzyme A + 3-oxo-cis-hexadec-7-enoyl-CoA → acetyl-CoA + cis-tetradec-5-enoyl-CoA  (peroxisome)
   Genes: YALI0E18568g
   Evidence: PMID 12697341
   Note: Reaction included due to orthology and bidirectional BLAST with S. cerevisiae gene, added by getModelFromHomology

47. acetyl-CoA C-acyltransferase (cis-dodec-3-enoyl-CoA), EC 2.3.1.16
   coenzyme A + 3-oxo-cis-tetradec-5-enoyl-CoA → acetyl-CoA + cis-dodec-3-enoyl-CoA  (peroxisome)
   Genes: YALI0E18568g
   Evidence: PMID 12697341
   Note: Reaction included due to orthology and bidirectional BLAST with S. cerevisiae gene, added by getModelFromHomology

48. glycine-cleavage complex (lipoamide), EC 1.4.4.2, 1.8.1.4, 2.1.2.10
   H+ + L-glycine + lipoamide → carbon dioxide + S(8)-aminomethyldihydrolipoamide  (mitochondrion)
   Genes: YALI0E00242g and YALI0F02849g and YALI0D20768g and YALI0A09856g
   Note: Reaction included due to orthology and bidirectional BLAST with S. cerevisiae gene, added by getModelFromHomology, manual curated grRules

49. glycine-cleavage system (lipoamide), EC 1.4.4.2, 1.8.1.4, 2.1.2.10
   S(8)-aminomethyldihydrolipoamide + THF → 5,10-methylenetetrahydrofolate + ammonium + dihydrolipoamide  (mitochondrion)
   Genes: YALI0E00242g and YALI0F02849g and YALI0D20768g and YALI0A09856g
   Note: Reaction included due to orthology and bidirectional BLAST with S. cerevisiae gene, added by getModelFromHomology, manual curated grRules

50. glycine-cleavage complex (lipoamide), EC 1.2.4.2, 1.4.4.2, 1.8.1.4, 2.1.2.10, 2.3.1.61
   dihydrolipoamide + NAD → H+ + lipoamide + NADH  (mitochondrion)
   Genes: YALI0E00242g and YALI0F02849g and YALI0D20768g and YALI0A09856g
   KEGG R01698
   Note: Reaction included due to orthology and bidirectional BLAST with S. cerevisiae gene, added by getModelFromHomology, manual curated grRules

51. oxoglutarate dehydrogenase (lipoamide), EC 1.2.4.2, 1.8.1.4, 2.3.1.61
   2-oxoglutarate + H+ + lipoamide → carbon dioxide + S(8)-succinyldihydrolipoamide  (mitochondrion)
   Genes: YALI0E16929g and YALI0D20768g and YALI0E33517g
   Evidence: PMID 10224250
   Note: Reaction included due to bidirectional BLAST with S. cerevisiae gene, added by getModelFromHomology

52. oxoglutarate dehydrogenase (dihydrolipoamide S-succinyltransferase), EC 1.2.4.2, 1.8.1.4, 2.3.1.61
   coenzyme A + S(8)-succinyldihydrolipoamide → dihydrolipoamide + succinyl-CoA  (mitochondrion)
   Genes: YALI0E16929g and YALI0D20768g and YALI0E33517g
   Evidence: PMID 2178788
   Note: Reaction included due to bidirectional BLAST with S. cerevisiae gene, added by getModelFromHomology

53. glycine-cleavage complex (lipoylprotein), EC 1.4.4.2, 1.8.1.4, 2.1.2.10
   H+ + L-glycine + lipoylprotein → carbon dioxide + S(8)-aminomethyldihydrolipoylprotein  (mitochondrion)
   Genes: YALI0E00242g and YALI0F02849g and YALI0D20768g and YALI0A09856g
   KEGG R03425
   Note: Reaction included due to orthology and bidirectional BLAST with S. cerevisiae gene, added by getModelFromHomology, manual curated grRules

54. glycine-cleavage complex (lipoylprotein), EC 1.4.4.2, 1.8.1.4, 2.1.2.10
   S(8)-aminomethyldihydrolipoylprotein + THF → 5,10-methylenetetrahydrofolate + ammonium + dihydrolipoylprotein  (mitochondrion)
   Genes: YALI0E00242g and YALI0F02849g and YALI0D20768g and YALI0A09856g
   Note: Reaction included due to orthology and bidirectional BLAST with S. cerevisiae gene, added by getModelFromHomology, manual curated grRules

55. glycine-cleavage complex (lipoylprotein), EC 1.4.4.2, 1.8.1.4, 2.1.2.10
   dihydrolipoylprotein + NAD → H+ + lipoylprotein + NADH  (mitochondrion)
   Genes: YALI0E00242g and YALI0F02849g and YALI0D20768g and YALI0A09856g
   KEGG R03815
   Note: Reaction included due to orthology and bidirectional BLAST with S. cerevisiae gene, added by getModelFromHomology, manual curated grRules

Genes: YALI0F19910g, YALI0D01265g, YALI0E18238g, YALI0E18568g, YALI0B08536g, YALI0E11099g, YALI0C03025g, YALI0D07942g, YALI0E00264g, YALI0F04444g, YALI0E00242g, YALI0F02849g, YALI0D20768g, YALI0A09856g, YALI0F30481g, YALI0E16929g, YALI0E33517g, YALI0E27005g, YALI0F20702g, YALI0B09845g, YALI0D23683g, YALI0D08690g, YALI0F05038g, YALI0D23815g, YALI0D12573g, YALI0B14619g